gallate degradation III (anaerobic) in an organism that the file does not name
Subsystem of halo_metacycmodel_60 (Halo-GEM), a genome-scale metabolic model of an organism that the file does not name. It holds 3 reactions and 4 genes.

reaction | equation | compartment | EC | gene rule | PMID
acetate kinase | acetate + ATP ⇌ acetyl phosphate + ADP | system | 2.7.2.1 | g0103 or g2905 | -
phosphate acetyltransferase;phosphotransacetylase | acetyl-CoA + phosphate ⇌ acetyl phosphate + coenzyme A | system | 2.3.1.8 | g2904 | -
crotonyl-CoA hydratase;(S)-3-hydroxybutanoyl-CoA hydratase;crotonase;(S)-3-hydroxybutanoyl-CoA hydro-lyase (crotonoyl-CoA-forming);3-hydroxybutyryl-CoA dehydratase | (S)-3-hydroxybutanoyl-CoA ⇌ crotonyl-CoA + H2O | system | 4.2.1.150 | g2965 | -